ATP-driven transport in an organism or community that the file does not name
Subsystem of GintestinalisAssemblageADH (maureencarey/paradigm), a genome-scale metabolic model of an organism or community that the file does not name. It holds 5 reactions and 2 genes.
The model file names no subsystems; reactions are grouped by the subsystem or pathway that their identifiers have in BiGG, VMH, KEGG or MetaCyc, so a group may be only a fragment of its pathway.

1. L-arginine transport via ABC system, EC 3.6.3.21
   L-Arginine [extracellular space] + ATP [cytosol] + H2O [cytosol] -> ADP [cytosol] + L-Arginine [cytosol] + H+ [cytosol] + Phosphate [cytosol]
   Genes: DHA2_16575-t26_1-p1

2. L-threonine transport via ABC system
   ATP [cytosol] + H2O [cytosol] + L-Threonine [extracellular space] -> ADP [cytosol] + H+ [cytosol] + Phosphate [cytosol] + L-Threonine [cytosol]
   Genes: DHA2_21411-t26_1-p1

3. Glycine transport via ABC system
   ATP [cytosol] + Glycine [extracellular space] + H2O [cytosol] -> ADP [cytosol] + Glycine [cytosol] + H+ [cytosol] + Phosphate [cytosol]

4. L-serine transport via ABC system
   ATP [cytosol] + H2O [cytosol] + L-Serine [extracellular space] -> ADP [cytosol] + H+ [cytosol] + Phosphate [cytosol] + L-Serine [cytosol]

5. L-lysine transport via ABC system, EC 3.6.3.21
   ATP [cytosol] + H2O [cytosol] + L-Lysine [extracellular space] -> ADP [cytosol] + H+ [cytosol] + L-Lysine [cytosol] + Phosphate [cytosol]

Genes: DHA2_16575-t26_1-p1, DHA2_21411-t26_1-p1